anteiso-branched-chain fatty acid biosynthesis in an organism or community that the file does not name
Subsystem of filtered-Reactions.tbl (DriesClose/Validation-PaRMMoSaHN), a genome-scale metabolic model of an organism or community that the file does not name. It holds 45 reactions and 9 genes.

reaction | equation | compartment | EC | gene rule | PMID
L-Leucine:2-oxoglutarate aminotransferase | 2-Oxoglutarate + L-Leucine <=> L-Glutamate + 4MOP | cytosol | 2.6.1.42 | MAHDIM_07335 | -
L-Valine:2-oxoglutarate aminotransferase | 2-Oxoglutarate + L-Valine <=> L-Glutamate + 3-Methyl-2-oxobutanoate | cytosol | 2.6.1.42 | MAHDIM_07335 | -
L-Isoleucine:2-oxoglutarate aminotransferase | 2-Oxoglutarate + L-Isoleucine <=> L-Glutamate + 3MOP | cytosol | 2.6.1.42 | MAHDIM_07335 | -
(S)-3-methyl-2-oxopentanoate:NAD+ 2-oxidoreductase (CoA-methylbutanoylating) | NAD + CoA + 3MOP => CO2 + NADH + 2-Methylbutyryl-CoA | cytosol | 1.2.1.25 | MAHDIM_00660 and MAHDIM_00665 | -
3-methyl-2-oxobutanoate:NAD+ oxidoreductase (CoA-mehtylpropanoylating) | NAD + CoA + 3-Methyl-2-oxobutanoate => CO2 + NADH + Isobutyryl-CoA | cytosol | 1.2.1.25 | MAHDIM_00660 and MAHDIM_00665 | -
4-methyl-2-oxopentanoate:NAD+ oxidoreductase (CoA-mehtylpropanoylating) | NAD + CoA + 4MOP => CO2 + NADH + Isovaleryl-CoA | cytosol | 1.2.1.25 | MAHDIM_00660 and MAHDIM_00665 | -
Dodecanoyl-[acyl-carrier protein]:malonyl-CoA C-acyltransferase(decarboxylating, oxoacyl- and enoyl-reducing) | H+ + NADH + (2E)-Dodecenoyl-[acp] => NAD + Dodecanoyl-ACP | cytosol | 1.3.1.9 | MAHDIM_03195 or MAHDIM_04390 | -
dodecanoyl-[acyl-carrier-protein]:malonyl-[acyl-carrier-protein] C-acyltransferase (decarboxylating) | H+ + Dodecanoyl-ACP + Malonyl-acyl-carrierprotein- => CO2 + 3-oxotetradecanoyl-acp + ACP | cytosol | 2.3.1.180 | MAHDIM_04390 or MAHDIM_04605 or MAHDIM_04625 | -
(3R)-3-Hydroxybutanoyl-[acyl-carrier-protein] hydro-lyase | (R)-3-Hydroxybutanoyl-[acyl-carrier protein] => H2O + But-2-enoyl-[acyl-carrier protein] | cytosol | 4.2.1.59, 4.2.1.58, 4.2.1.60, 4.2.1.61 | MAHDIM_03190 or MAHDIM_04635 | -
Butyryl-[acyl-carrier protein]:malonyl-CoA C-acyltransferase(decarboxylating, oxoacyl- and enoyl-reducing) | H+ + NADH + But-2-enoyl-[acyl-carrier protein] => NAD + Butyryl-ACP | cytosol | 1.3.1.9 | MAHDIM_03195 or MAHDIM_04390 | -
butyryl-[acyl-carrier protein]:malonyl-[acyl-carrier-protein] C-acyltransferase (decarboxylating) | H+ + Butyryl-ACP + Malonyl-acyl-carrierprotein- => CO2 + 3-Oxohexanoyl-[acp] + ACP | cytosol | 2.3.1.180 | MAHDIM_04390 or MAHDIM_04605 or MAHDIM_04625 | -
3-hydroxyacyl-[acyl-carrier-protein] dehydratase (n-C4:0) | (R)-3-Hydroxyacyl-[acyl-carrier protein] <=> H2O + But-2-enoyl-[acyl-carrier protein] | cytosol | 4.2.1.59, 4.2.1.58, 4.2.1.60, 4.2.1.61 | MAHDIM_03190 or MAHDIM_04635 | -
(3R)-3-Hydroxybutanoyl-[acyl-carrier-protein] hydro-lyase | D-3-Hydroxyhexanoyl-[acp] <=> H2O + (2E)-Hexenoyl-[acp] | cytosol | 4.2.1.59, 4.2.1.58, 4.2.1.60, 4.2.1.61 | MAHDIM_03190 or MAHDIM_04390 or MAHDIM_04635 | -
Hexanoyl-[acyl-carrier protein]:malonyl-CoA C-acyltransferase(decarboxylating, oxoacyl- and enoyl-reducing) | H+ + NADH + (2E)-Hexenoyl-[acp] => NAD + Hexanoyl-ACP | cytosol | 1.3.1.9 | MAHDIM_03195 or MAHDIM_04390 | -
hexanoyl-[acyl-carrier protein]:malonyl-[acyl-carrier-protein] C-acyltransferase (decarboxylating) | H+ + Hexanoyl-ACP + Malonyl-acyl-carrierprotein- => CO2 + 3-oxooctanoyl-acp + ACP | cytosol | 2.3.1.180 | MAHDIM_04390 or MAHDIM_04605 or MAHDIM_04625 | -
Hexanoyl-[acyl-carrier protein]:oxoacyl- and enoyl-reducing and thioester-hydrolysing) | H+ + NADPH + (2E)-Hexenoyl-[acp] => NADP + Hexanoyl-ACP | cytosol | 1.3.1.10, 1.3.1.104, 1.3.1.39 | MAHDIM_03195 or MAHDIM_04390 | -
(3R)-3-Hydroxypalmitoyl-[acyl-carrier-protein] hydro-lyase | R-3-hydroxypalmitoyl-acyl-carrierprotein- <=> H2O + (2E)-Hexadecenoyl-[acp] | cytosol | 4.2.1.59, 4.2.1.58, 4.2.1.60, 4.2.1.61 | MAHDIM_03190 or MAHDIM_04390 or MAHDIM_04635 | -
Hexadecanoyl-[acyl-carrier protein]:malonyl-CoA C-acyltransferase(decarboxylating, oxoacyl- and enoyl-reducing) | H+ + NADH + (2E)-Hexadecenoyl-[acp] => NAD + hexadecanoyl-acp | cytosol | 1.3.1.9 | MAHDIM_03195 or MAHDIM_04390 | -
trans hexadecenoyl-[acp] reductase | H+ + NADH + (2E)-Hexadecenoyl-[acp] => NAD + Palmitoyl-ACP | cytosol | 1.3.1.9 | MAHDIM_03195 | -
trans hexadecenoyl-[acp] reductase (NADPH, B-specific) | H+ + NADPH + (2E)-Hexadecenoyl-[acp] <=> NADP + Palmitoyl-ACP | cytosol | 1.3.1.10, 1.3.1.104, 1.3.1.39 | MAHDIM_03195 | -
(3R)-3-Hydroxybutanoyl-[acyl-carrier-protein] hydro-lyase | (R)-3-Hydroxydecanoyl-[acyl-carrier protein] <=> H2O + (2E)-Decenoyl-[acp] | cytosol | 4.2.1.59, 4.2.1.58, 4.2.1.60, 4.2.1.61 | MAHDIM_03190 or MAHDIM_04390 or MAHDIM_04635 | -
Decanoyl-[acyl-carrier protein]:malonyl-CoA C-acyltransferase(decarboxylating, oxoacyl- and enoyl-reducing) | H+ + NADH + (2E)-Decenoyl-[acp] => NAD + Decanoyl-ACP | cytosol | 1.3.1.9 | MAHDIM_03195 or MAHDIM_04390 | -
Decanoyl-[acyl-carrier protein]:malonyl-[acyl-carrier-protein] C-acyltransferase (decarboxylating) | H+ + Decanoyl-ACP + Malonyl-acyl-carrierprotein- => CO2 + 3-oxododecanoyl-acp + ACP | cytosol | 2.3.1.180 | MAHDIM_04390 or MAHDIM_04605 or MAHDIM_04625 | -
(3R)-3-Hydroxybutanoyl-[acyl-carrier-protein] hydro-lyase | (R)-3-Hydroxyoctanoyl-[acyl-carrier protein] => H2O + (2E)-Octenoyl-[acp] | cytosol | 4.2.1.59, 4.2.1.58, 4.2.1.60, 4.2.1.61 | MAHDIM_03190 or MAHDIM_04390 or MAHDIM_04635 | -
Octanoyl-[acyl-carrier protein]:malonyl-CoA C-acyltransferase(decarboxylating, oxoacyl- and enoyl-reducing) | H+ + NADH + (2E)-Octenoyl-[acp] => NAD + Octanoyl-ACP | cytosol | 1.3.1.9 | MAHDIM_03195 or MAHDIM_04390 | -
Octanoyl-[acyl-carrier protein]:malonyl-[acyl-carrier-protein] C-acyltransferase (decarboxylating) | H+ + Octanoyl-ACP + Malonyl-acyl-carrierprotein- => CO2 + 3-oxodecanoyl-acp + ACP | cytosol | 2.3.1.180 | MAHDIM_04390 or MAHDIM_04605 or MAHDIM_04625 | -
Octanoyl-[acyl-carrier protein]:malonyl-CoA C-acyltransferase(decarboxylating, oxoacyl- and enoyl-reducing and thioester-hydrolysing) | H+ + NADPH + (2E)-Octenoyl-[acp] => NADP + Octanoyl-ACP | cytosol | 1.3.1.10, 1.3.1.104, 1.3.1.39 | MAHDIM_03195 or MAHDIM_04390 | -
(3R)-3-Hydroxypalmitoyl-[acyl-carrier-protein] hydro-lyase | HMA <=> H2O + (2E)-Tetradecenoyl-[acp] | cytosol | 4.2.1.59, 4.2.1.58, 4.2.1.60, 4.2.1.61 | MAHDIM_03190 or MAHDIM_04390 or MAHDIM_04635 | -
Tetradecanoyl-[acyl-carrier protein]:malonyl-CoA C-acyltransferase(decarboxylating, oxoacyl- and enoyl-reducing) | H+ + NADH + (2E)-Tetradecenoyl-[acp] => NAD + Myristoyl-ACP | cytosol | 1.3.1.9 | MAHDIM_03195 or MAHDIM_04390 | -
Tetradecanoyl-[acyl-carrier protein]:malonyl-[acyl-carrier-protein] C-acyltransferase (decarboxylating) | H+ + Myristoyl-ACP + Malonyl-acyl-carrierprotein- => CO2 + 3-oxohexadecanoyl-acp + ACP | cytosol | 2.3.1.180 | MAHDIM_04390 or MAHDIM_04605 or MAHDIM_04625 | -
Acyl-[acyl-carrier-protein]:malonyl-[acyl-carrier-protein] C-acyltransferase (decarboxylating) | H+ + Malonyl-acyl-carrierprotein- + Acetyl-ACP => CO2 + Acetoacetyl-ACP + ACP | cytosol | 2.3.1.180 | MAHDIM_04390 or MAHDIM_04605 or MAHDIM_04625 | -
Dodecanoyl-[acyl-carrier protein]: malonyl-CoA C-acyltransferase(decarboxylating, oxoacyl- and enoyl-reducing and thioester-hydrolysing) | H+ + NADPH + (2E)-Dodecenoyl-[acp] => NADP + Dodecanoyl-ACP | cytosol | 1.3.1.10, 1.3.1.104, 1.3.1.39 | MAHDIM_03195 or MAHDIM_04390 | -
acyl-[acyl-carrier-protein]:NAD+ oxidoreductase | H+ + NADH + trans-2,3-Dehydroacyl-[acyl-carrier protein] => NAD + Acyl-[acyl-carrier protein] | cytosol | 1.3.1.9 | MAHDIM_03195 | -
Acyl-[acyl-carrier protein]:NADP+ oxidoreductase (A-specific) | H+ + NADPH + trans-2,3-Dehydroacyl-[acyl-carrier protein] => NADP + Acyl-[acyl-carrier protein] | cytosol | 1.3.1.10, 1.3.1.104, 1.3.1.39 | MAHDIM_03195 | -
(3R)-3-Hydroxypalmitoyl-[acyl-carrier protein] hydro-lyase | R-3-hydroxypalmitoyl-acyl-carrierprotein- <=> H2O + 2-Hexadecenoyl-[acyl-carrier protein] | cytosol | 4.2.1.59, 4.2.1.58, 4.2.1.60, 4.2.1.61 | MAHDIM_03190 or MAHDIM_04635 | -
rxn07579 | H+ + NADH + (2E)-Octadecenoyl-[acp] => NAD + Stearoyl-[acyl-carrier protein] | cytosol | 1.3.1.9 | MAHDIM_03195 | -
3-hydroxyacyl-[acyl-carrier-protein] dehydratase (n-C12:1) | (R)-3-hydroxy-cis-dodec-5-enoyl-[acyl-carrier protein] => H2O + trans-3-cis-5-dodecenoyl-[acyl-carrier protein] | cytosol | 4.2.1.59, 4.2.1.58, 4.2.1.60, 4.2.1.61 | MAHDIM_03190 or MAHDIM_04635 | -
enoyl-[acyl-carrier-protein] reductase (NADH) (n-C12:1) | H+ + NADH + trans-3-cis-5-dodecenoyl-[acyl-carrier protein] <=> NAD + cis-dodec-5-enoyl-[acyl-carrier protein] | cytosol | 1.3.1.9 | MAHDIM_03195 | -
3-hydroxyacyl-[acyl-carrier-protein] dehydratase (n-C14:1) | (R)-3-hydroxy-cis-myristol-7-eoyl-[acyl-carrier protein] => H2O + trans-3-cis-7-myristoleoyl-[acyl-carrier protein] | cytosol | 4.2.1.59, 4.2.1.58, 4.2.1.60, 4.2.1.61 | MAHDIM_03190 or MAHDIM_04635 | -
enoyl-[acyl-carrier-protein] reductase (NADH) (n-C14:1) | H+ + NADH + trans-3-cis-7-myristoleoyl-[acyl-carrier protein] <=> NAD + Tetradecenoyl-ACP | cytosol | 1.3.1.9 | MAHDIM_03195 | -
3-hydroxyacyl-[acyl-carrier-protein] dehydratase (n-C16:1) | (R)-3-hydroxy-cis-palm-9-eoyl-[acyl-carrier protein] => H2O + trans-3-cis-9-palmitoleoyl-[acyl-carrier protein] | cytosol | 4.2.1.59, 4.2.1.58, 4.2.1.60, 4.2.1.61 | MAHDIM_03190 or MAHDIM_04635 | -
enoyl-[acyl-carrier-protein] reductase (NADH) (n-C16:1) | H+ + NADH + trans-3-cis-9-palmitoleoyl-[acyl-carrier protein] <=> NAD + Hexadecenoyl-ACP | cytosol | 1.3.1.9 | MAHDIM_03195 | -
3-hydroxyacyl-[acyl-carrier-protein] dehydratase (n-C18:0) | R-3-Hydroxyoctadecanoyl-acyl-carrierprotein- => H2O + trans-octadec-2-enoyl-[acyl-carrier protein] | cytosol | 4.2.1.59, 4.2.1.58, 4.2.1.60, 4.2.1.61 | MAHDIM_03190 or MAHDIM_04635 | -
3-hydroxyacyl-[acyl-carrier-protein] dehydratase (n-C18:1) | (R)-3-hydroxy-cis-vacc-11-enoyl-[acyl-carrier protein] => H2O + trans-3-cis-11-vacceoyl-[acyl-carrier protein] | cytosol | 4.2.1.59, 4.2.1.58, 4.2.1.60, 4.2.1.61 | MAHDIM_03190 or MAHDIM_04635 | -
enoyl-[acyl-carrier-protein] reductase (NADH) (n-C18:1) | H+ + NADH + trans-3-cis-11-vacceoyl-[acyl-carrier protein] <=> NAD + Octadecenoyl-ACP | cytosol | 1.3.1.9 | MAHDIM_03195 | -

Genes: MAHDIM_07335, MAHDIM_00660, MAHDIM_00665, MAHDIM_03195, MAHDIM_04390, MAHDIM_03190, MAHDIM_04635, MAHDIM_04605, MAHDIM_04625